Mycolic acid biosynthesis - Cutibacterium acnes C1
KEGG pathway pacc00074
Organism: Cutibacterium acnes C1 (Prokaryotes > Bacteria > Actinomycetota > Cutibacterium)
Projected from a reference pathway through KEGG orthologs, so not all of it need apply to this organism.
Class: Metabolism > Lipid metabolism

Reactions
  Acetyl-CoA => Malonyl-CoA. ATP + Acetyl-CoA + HCO3- <=> ADP + Orthophosphate + Malonyl-CoA (R00742, EC 6.4.1.2). Catalysed by acetyl-CoA/propionyl-CoA/long-chain acyl-CoA carboxylase, biotin carboxylase, biotin carboxyl carrier protein: PAC1_08845.
  Malonyl-CoA + Acyl-carrier protein => Malonyl-[acyl-carrier protein]. Malonyl-CoA + Acyl-carrier protein <=> CoA + Malonyl-[acyl-carrier protein] (R01626, EC 2.3.1.39). Catalysed by [acyl-carrier-protein] S-malonyltransferase: PAC1_05185.
  Long-chain trans-2-enoyl-[acyl-carrier protein] => Long-chain acyl-[acyl-carrier protein]. Long-chain acyl-[acyl-carrier protein] + NAD+ <=> Long-chain trans-2-enoyl-[acyl-carrier protein] + NADH + H+ (R13261, EC 1.3.1.118). Catalysed by meromycolic acid enoyl-[acyl-carrier protein] reductase: PAC1_08060.
  Very-long-chain trans-2-enoyl-[acyl-carrier protein] => Very-long-chain acyl-[acyl-carrier protein]. Very-long-chain acyl-[acyl-carrier protein] + NAD+ <=> Very-long-chain trans-2-enoyl-[acyl-carrier protein] + NADH + H+ (R13265, EC 1.3.1.118). Catalysed by meromycolic acid enoyl-[acyl-carrier protein] reductase: PAC1_08060.
  Ultra-long-chain mono-unsaturated trans-2-enoyl-[acyl-carrier protein] => Ultra-long-chain mono-unsaturated acyl-[acyl-carrier protein]. Ultra-long-chain mono-unsaturated acyl-[acyl-carrier protein] + NAD+ <=> Ultra-long-chain mono-unsaturated trans-2-enoyl-[acyl-carrier protein] + NADH + H+ (R13269, EC 1.3.1.118). Catalysed by meromycolic acid enoyl-[acyl-carrier protein] reductase: PAC1_08060.
  Ultra-long-chain di-unsaturated trans-2-enoyl-[acyl-carrier protein] => Ultra-long-chain di-unsaturated acyl-[acyl-carrier protein]. Ultra-long-chain di-unsaturated acyl-[acyl-carrier protein] + NAD+ <=> Ultra-long-chain di-unsaturated trans-2-enoyl-[acyl-carrier protein] + NADH + H+ (R13273, EC 1.3.1.118). Catalysed by meromycolic acid enoyl-[acyl-carrier protein] reductase: PAC1_08060.
  Very-long-chain acyl-CoA => Very-long-chain alpha-carboxyacyl-CoA. ATP + Very-long-chain acyl-CoA + HCO3- <=> ADP + Orthophosphate + Very-long-chain alpha-carboxyacyl-CoA (R13256, EC 6.4.1.-). Catalysed by acetyl-CoA/propionyl-CoA/long-chain acyl-CoA carboxylase, biotin carboxylase, biotin carboxyl carrier protein: PAC1_08845; propionyl-CoA/long-chain acyl-CoA carboxylase carboxyl transferase subunit: PAC1_08780.
  Apo-[acyl-carrier protein] => Acyl-carrier protein. CoA + Apo-[acyl-carrier protein] <=> Adenosine 3',5'-bisphosphate + Acyl-carrier protein (R01625, EC 2.7.8.7). Catalysed by holo-[acyl-carrier protein] synthase: acpS (PAC1_09210).

Other genes on the map
  PAC1_05175: acyl carrier protein [K02078]
